# Cardiolipin Biosynthesis CL(16:1(9Z)/16:1(9Z)/16:0/18:0) (SMP0209729)

Organism: Homo sapiens
Category: Metabolite Pathway / Metabolic

## Description
Cardiolipin (CL) is an important component of the inner mitochondrial membrane where it constitutes about 20% of the total lipid composition. It is essential for the optimal function of numerous enzymes that are involved in mitochondrial energy metabolism (Wikipedia). Cardiolipin biosynthesis occurs mainly in the mitochondria, but there also exists an alternative synthesis route for CDP-diacylglycerol that takes place in the endoplasmic reticulum. This second route may supplement this pathway. All membrane-localized enzymes are coloured dark green in the image. First, dihydroxyacetone phosphate (or glycerone phosphate) from glycolysis is used by the cytosolic enzyme glycerol-3-phosphate dehydrogenase [NAD(+)] to synthesize sn-glycerol 3-phosphate. Second, the mitochondrial outer membrane enzyme glycerol-3-phosphate acyltransferase esterifies an acyl-group to the sn-1 position of sn-glycerol 3-phosphate to form 1-acyl-sn-glycerol 3-phosphate (lysophosphatidic acid or LPA). Third, the enzyme 1-acyl-sn-glycerol-3-phosphate acyltransferase converts LPA into phosphatidic acid (PA or 1,2-diacyl-sn-glycerol 3-phosphate) by esterifying an acyl-group to the sn-2 position of the glycerol backbone. PA is then transferred to the inner mitochondrial membrane to continue cardiolipin synthesis. Fourth, magnesium-dependent phosphatidate cytidylyltransferase catalyzes the conversion of PA into CDP-diacylglycerol. Fifth, CDP-diacylglycerol--glycerol-3-phosphate 3-phosphatidyltransferase synthesizes phosphatidylglycerophosphate (PGP). Sixth, phosphatidylglycerophosphatase and protein-tyrosine phosphatase dephosphorylates PGP to form phosphatidylglycerol (PG). Last, cardiolipin synthase catalyzes the synthesis of cardiolipin by transferring a phosphatidyl group from a second CDP-diacylglycerol to PG. It requires a divalent metal cation cofactor.

## Reactions among these elements
1. Dihydroxyacetone phosphate + NADH => Glycerol 3-phosphate + NAD; catalyst: Glycerol-3-phosphate dehydrogenase [NAD(+)], cytoplasmic (GPD1)
2. Palmitoleyl-CoA + Glycerol 3-phosphate => Coenzyme A + LysoPA(16:1(9Z)/0:0); catalyst: Glycerol-3-phosphate acyltransferase (GPAM), glycerol-3-phosphate acyltransferase
3. LysoPA(16:1(9Z)/0:0) + Palmitoleyl-CoA => PA(16:1(9Z)/16:1(9Z)) + Coenzyme A; catalyst: 1-Acyl-sn-glycerol-3-phosphate acyltransferase epsilon (AGPAT5)
4. Cytidine triphosphate + PA(16:1(9Z)/16:1(9Z)) => Pyrophosphate + CDP-DG(16:1(9Z)/16:1(9Z)); catalyst: Phosphatidate cytidylyltransferase 2 (CDS2)
5. CDP-DG(16:1(9Z)/16:1(9Z)) + Glycerol 3-phosphate => PGP(16:1(9Z)/16:1(9Z)) + Cytidine monophosphate; catalyst: CDP-diacylglycerol--glycerol-3-phosphate 3-phosphatidyltransferase, mitochondrial (PGS1)

## Proteins
Glycerol-3-phosphate dehydrogenase [NAD(+)], cytoplasmic (GPD1, P21695); 1-Acyl-sn-glycerol-3-phosphate acyltransferase epsilon (AGPAT5, Q9NUQ2); Phosphatidate cytidylyltransferase 2 (CDS2, O95674); CDP-diacylglycerol--glycerol-3-phosphate 3-phosphatidyltransferase, mitochondrial (PGS1, Q32NB8); Phosphatidylglycerophosphatase and protein-tyrosine phosphatase 1 (PTPMT1, Q8WUK0); Cardiolipin synthase (CRLS1, Q9UJA2)

## Metabolites
CDP-DG(16:0/18:0); CDP-DG(16:1(9Z)/16:1(9Z)); Cytidine monophosphate; Cytidine triphosphate; Dihydroxyacetone phosphate; Glycerol 3-phosphate; LysoPA(16:1(9Z)/0:0); NAD; NADH; PA(16:1(9Z)/16:1(9Z)); Palmitoleyl-CoA; PG(16:0/16:0); PGP(16:1(9Z)/16:1(9Z))

## References
PMID 16678169, PMID 21173190, PMID 22409430, PMID 18238778, PMID 16460752, PMID 24549054, PMID 7772607, PMID 14702039, PMID 17974005